De Novo Triacylglycerol Biosynthesis TG(20:0/15:0/a-25:0) (SMP0105434, PW106475)

Organism: Rattus norvegicus
Category: Metabolic

Description:
A triglyceride (TG, triacylglycerol, TAG, or triacylglyceride) is an ester derived from glycerol and three fatty acids. Triglycerides are the main constituents of body fat in humans and other animals, as well as vegetable fat. They are also present in the blood to enable the bidirectional transference of adipose fat and blood glucose from the liver, and are a major component of human skin oils (Wikipedia). De novo biosynthesis of triglycerides is also known as the phosphatidic acid pathway, and it is mainly associated with the liver and adipose tissue. All membrane-localized enzymes are coloured dark green in the image. First, dihydroxyacetone phosphate (or glycerone phosphate) from glycolysis is used by the cytosolic enzyme glycerol-3-phosphate dehydrogenase [NAD(+)] to synthesize sn-glycerol 3-phosphate. Second, the mitochondrial outer membrane enzyme glycerol-3-phosphate acyltransferase esterifies an acyl-group to the sn-1 position of sn-glycerol 3-phosphate to form 1-acyl-sn-glycerol 3-phosphate (lysophosphatidic acid or LPA). The next three steps are localized to the endoplasmic reticulum membrane. The enzyme 1-acyl-sn-glycerol-3-phosphate acyltransferase converts LPA into phosphatidic acid (1,2-diacyl-sn-glycerol 3-phosphate) by esterifying an acyl-group to the sn-2 position of the glycerol backbone. Next, magnesium-dependent phosphatidate phosphatase catalyzes the conversion of phosphatidic acid into diacylglycerol. Last, the enzyme diacylglycerol O-acyltransferase synthesizes triacylglycerol from diacylglycerol and a fatty acyl-CoA.

Steps:
1. NADH + Dihydroxyacetone phosphate + Hydrogen Ion => NAD + Glycerol 3-phosphate; catalyst: Glycerol-3-phosphate dehydrogenase [NAD(+)], cytoplasmic (Gpd1l)
2. Eicosanoyl-CoA + Glycerol 3-phosphate => Coenzyme A + LPA(20:0/0:0); catalyst: Glycerol-3-phosphate acyltransferase 2, mitochondrial (Gpat2)
3. Transport: LPA(20:0/0:0) [Mitochondrial Outer Membrane] => LPA(20:0/0:0) [Endoplasmic Reticulum Membrane]
4. LPA(20:0/0:0) + Pentadecanoyl-CoA => Coenzyme A + PA(20:0/15:0); catalyst: 1-acylglycerol-3-phosphate O-acyltransferase 1
5. Water + PA(20:0/15:0) => DG(20:0/15:0/0:0) + Phosphate; catalyst: Lipin 2
6. Anteisopentacosanoyl-CoA + DG(20:0/15:0/0:0) => Coenzyme A + TG(20:0/15:0/a-25:0); catalyst: Diacylglycerol O-acyltransferase (Dgat1)

Linked pathways:
Glycolysis via Dihydroxyacetone phosphate

Proteins:
Glycerol-3-phosphate dehydrogenase [NAD(+)] (Gpd1l, D3ZAP9); Glycerol-3-phosphate acyltransferase 2, mitochondrial (Gpat2, D3ZI76); 1-acylglycerol-3-phosphate O-acyltransferase 1; Lipin 2; Diacylglycerol O-acyltransferase 1 (Dgat1, Q9ERM3)

Metabolites:
Anteisopentacosanoyl-CoA; Coenzyme A; DG(20:0/15:0/0:0); Dihydroxyacetone phosphate; Eicosanoyl-CoA; Glycerol 3-phosphate; Hydrogen Ion; LPA(20:0/0:0); NAD; NADH; PA(20:0/15:0); Pentadecanoyl-CoA; Phosphate; TG(20:0/15:0/a-25:0); Water